AGORA 1.03 Bartonella quintana Toulouse: genome-scale metabolic model of Bartonella quintana Toulouse
AGORA reconstructs the metabolism of human gut microbes semi-automatically (Magnusdottir et al. 2017, PMID 27893703).

The model has 894 reactions, 832 metabolites and 455 genes. Metabolites by compartment: cytosol 740, extracellular space 92.

Subsystems (reactions, genes):
- Glycerophospholipid metabolism: 152, 12
- Fatty acid synthesis: 106, 9
- Exchange/demand reaction: 101, 101
- Transport, extracellular: 94, 46
- Nucleotide interconversion: 43, 17
- Lipopolysaccharide biosynthesis: 30, 7
- Cell wall biosynthesis: 22, 15
- Glycolysis/gluconeogenesis: 20, 18
- Valine, leucine, and isoleucine metabolism: 18, 16
- Ubiquinone and other terpenoid-quinone biosynthesis: 18, 7
- Peptide metabolism: 18, 3
- Citric acid cycle: 17, 14
- Terpenoid backbone biosynthesis: 17, 7
- Folate metabolism: 14, 8
- Glycine, serine, alanine, and threonine metabolism: 13, 13
- Pentose phosphate pathway: 12, 11
- Arginine and proline metabolism: 11, 12
- Purine synthesis: 11, 12
- Vitamin B2 metabolism: 11, 7
- Pyrimidine synthesis: 11, 14
- Phenylalanine metabolism: 11, 11
- Vitamin B6 metabolism: 10, 12
- CoA synthesis: 10, 8
- Pyruvate metabolism: 9, 11
- Vitamin B12 metabolism: 9, 2
- Lysine metabolism: 9, 7
- NAD metabolism: 8, 5
- Alanine and aspartate metabolism: 6, 10
- Urea cycle: 5, 5
- Thiamine metabolism: 5, 7
- Unassigned: 5, 3
- Methionine and cysteine metabolism: 4, 3
- Glutathione metabolism: 4, 6
- Aminosugar metabolism: 4, 4
- Glutamate metabolism: 4, 3
- Heme synthesis: 4, 1
- Tyrosine metabolism: 4, 2
- beta-Alanine metabolism: 3, 1
- Reactions with no subsystem: 3, 23
- Oxidative phosphorylation: 3, 1
- Cholesterol metabolism: 3, 1
- Naphthalene degradation: 3, 1
- Inositol phosphate metabolism: 3, 1
- Polycyclic aromatic hydrocarbon degradation: 2, 1
- Pentose and glucuronate interconversions: 2, 2
- Fatty acid oxidation: 2, 4
- Biotin metabolism: 2, 3
- Pyrimidine catabolism: 2, 3
- Nucleotide sugar metabolism: 2, 0
- Glyoxylate and dicarboxylate metabolism: 2, 2
- Histidine metabolism: 2, 2
- Purine catabolism: 1, 2
- Propanoate metabolism: 1, 1
- Galactose metabolism: 1, 1
- tRNA Charging: 1, 1
- Tetrahydrobiopterin metabolism: 1, 1
- Miscellaneous: 1, 0
- Fructose and mannose metabolism: 1, 1
- ROS detoxification: 1, 1
- Sulfur metabolism: 1, 1
- Tryptophan metabolism: 1, 1

Biomass reaction biomass345: 0.0030965 10-Formyltetrahydrofolate + 0.0030965 2-Demethylmenaquinone 8 + 0.0030965 5-Methyltetrahydrofolate + 0.0030965 acyl carrier protein + 0.025011 Peptidoglycan polymer (n subunits) + 0.0030965 Adenosylcobalamin + 0.42793 L-alanine + 0.0030965 S-Adenosyl-L-methionine + 0.2467 L-argininium(1+) + 0.20083 L-asparagine + 0.20083 L-aspartate(1-) + 40.1102 ATP + 0.0030965 calcium(2+) + 0.0030965 Chloride + 0.010648 cardiolipin (tetraoctadecanoyl, n-C18:0) + 0.010648 cardiolipin (14-methyl-hexadecanoyl, anteiso-C17) + 0.010648 cardiolipin (15-methyl-hexadecanoyl, iso-C17) + 0.0030965 Coenzyme A + 0.0030965 Co2+ + 0.025011 core oligosaccharide lipid A + 0.084104 CTP + 0.0030965 Cu2+ + 0.076146 L-cysteine + 0.016021 dATP + 0.016021 dCTP + 0.016021 dGTP + DNA replication + 0.016021 dTTP + 0.0030965 Flavin adenine dinucleotide oxidized + 0.0030965 Fe2+ + 0.0030965 Fe3+ + 0.21909 L-glutamine + 0.21909 L-glutamate(1-) + 0.50987 Glycine + 0.0030965 Reduced glutathione + 0.13541 GTP + 35.5403 Water + 0.079264 L-histidine + 0.2418 L-isoleucine + 0.0030965 potassium + 0.37539 L-leucine + 0.28544 L-lysinium(1+) + 0.1278 L-methionine + 0.0030965 magnesium + 0.0030965 Mn2+ + 0.0030965 Menaquinone 8 + 0.0030965 Nicotinamide adenine dinucleotide + 0.0030965 Nicotinamide adenine dinucleotide phosphate + 0.010648 phosphatidylethanolamine (dioctadecanoyl, n-C18:0) + 0.010648 Phosphatidylethanolamine (14-methyl-hexadecanoyl, anteiso-C17) + 0.010648 Phosphatidylethanolamine (15-methyl-hexadecanoyl, iso-C17) + 0.010648 Phosphatidylglycerol (dioctadecanoyl, n-C18:0) + 0.010648 Phosphatidylglycerol (14-methyl-hexadecanoyl, anteiso-C17) + 0.010648 Phosphatidylglycerol (15-methyl-hexadecanoyl, iso-C17) + 0.15452 L-phenylalanine + 0.0030965 Protoheme + 0.18435 L-proline + Protein biosynthesis + 0.0030965 Putrescine + 0.0030965 Pyridoxal 5-phosphate + 0.0030965 Ubiquinone-8 + 0.0030965 Riboflavin + RNA transcription + 0.17946 L-serine + 0.0030965 Siroheme + 0.0030965 sulfate + 0.0030965 Spermidine + 0.0030965 5,6,7,8-Tetrahydrofolate + 0.0030965 Thiamine diphosphate + 0.21107 L-threonine + 0.047202 L-tryptophan + 0.12068 L-tyrosine + 0.025011 Undecaprenyl diphosphate + 0.090832 UTP + 0.35223 L-valine + 0.0030965 Zinc => 0.025011 Peptidoglycan polymer (n-1 subunits) + 40 ADP + 0.0030965 apoprotein + Produced biomass + 0.0030965 Cobinamide + 0.0030965 5,6-Dimethylbenzimidazole + 40 proton + 39.9969 hydrogenphosphate + 0.4846 Diphosphate